One subsystem of Path2Models BMID000000140271, a genome-scale metabolic model of Ferrimonas balearica (strain DSM 9799 / CCM 4581 / PAT): 6 reactions and 4 genes.
The model assigns no subsystems; reactions are grouped by the KEGG pathway of their KEGG reaction, so a group may be only a fragment of its pathway. Arrows are two-way because the pipeline did not curate directions.

reaction | equation | compartment | EC | gene rule | PMID
Donor:hydrogen-peroxide oxidoreductase | 4-hydroxycinnamyl alcohol <=> p-hydroxyphenyl lignin | intracellular | 1.11.1.21, 1.11.1.7 | katG [Fbal_1463] or katG [Fbal_1689] | -
Donor:hydrogen-peroxide oxidoreductase | coniferol <=> guaiacyl lignin | intracellular | 1.11.1.21, 1.11.1.7 | katG [Fbal_1463] or katG [Fbal_1689] | -
Donor:hydrogen-peroxide oxidoreductase | sinapyl alcohol <=> syringal lignin | intracellular | 1.11.1.21, 1.11.1.7 | katG [Fbal_1463] or katG [Fbal_1689] | -
Coniferyl aldehyde:NADP oxidoreductase | H2O + NADP(+) + coniferyl aldehyde <=> 2 H(+) + ferulate + NADPH | intracellular | 1.2.1.68 | MetaCyc_GHY2_723_MONOMER | -
trans-Cinnamate:CoA ligase (AMP-forming) | diphosphate(3-) + AMP + (E)-cinnamoyl-CoA(4-) <=> CoA + ATP + (2E)-3-phenylprop-2-enoate | intracellular | 6.2.1.-, 6.2.1.12 | MetaCyc_GHY2_1770_MONOMER | -
L-phenylalanine ammonia-lyase (trans-cinnamate-forming) | NH4(+) + (2E)-3-phenylprop-2-enoate <=> L-phenylalanine | intracellular | 4.3.1.24, 4.3.1.25, 4.3.1.5 | MetaCyc_GHY2_3272_MONOMER | -

Subsystem: Phenylpropanoid biosynthesis